One subsystem of 824.5 (emmamglass/Bacterial_Pathogens_GENRE_Database), a genome-scale metabolic model of Campylobacter gracilis: 3 reactions and 3 genes.
The model file names no subsystems; reactions are grouped by the subsystem or pathway that their identifiers have in BiGG, VMH, KEGG or MetaCyc, so a group may be only a fragment of its pathway.
Identifiers like cgra:CGRAC_1934 are KEGG genes, often of other species, which seem to stand in for this genome's matching genes.

1. Glutamate Racemase, EC 5.1.1.3
   L-Glutamate <-> D-Glutamate  (cytosol)
   Genes: cgra:CGRAC_1934

2. UDP-N-acetylmuramoyl-L-alanine:D-glutamate ligase(ADP-forming), EC 6.3.2.9
   UDP-N-acetylmuramoyl-L-alanine + ATP + D-Glutamate -> UDP-N-acetylmuramoyl-L-alanyl-D-glutamate + ADP + Phosphate + H+  (cytosol)
   Genes: cgra:CGRAC_1540

3. UDP-N-acetylmuramate:L-alanine ligase (ADP-forming), EC 6.3.2.8
   UDP-MurNAc + ATP + L-Alanine -> UDP-N-acetylmuramoyl-L-alanine + ADP + Phosphate + H+  (cytosol)
   Genes: cgra:CGRAC_1582

Subsystem: D-Glutamine and D-glutamate metabolism